A KEGG organism pathway
Organism: Alkalicella caledoniensis (Prokaryotes > Bacteria > Clostridia > Alkalicella)
Projected from a reference pathway through KEGG orthologs, so not all of it need apply to this organism.

[Reactions]
- Nitrite => Ammonia. Ammonia + 2 H2O + 6 Ferricytochrome c <=> Nitrite + 6 Ferrocytochrome c + 6 H+ (R05712, EC 1.7.2.2). Catalysed by nitrite reductase (cytochrome c-552): HYG86_03090.

The pathway described above: Nitrogen cycle - Alkalicella caledoniensis
KEGG pathway acae01310
Class: Pathway map
